1496.5987.PATRIC.KEGGprot.bhi (csbl/cdifficile_diet_interactions): Chloroalkane and chloroalkene degradation
Organism: an organism or community that the file does not name
7 reactions and 8 genes.
The model file names no subsystems; reactions are grouped by the subsystem or pathway that their identifiers have in BiGG, VMH, KEGG or MetaCyc, so a group may be only a fragment of its pathway.
Gene identifiers with a prefix, such as toc:Toce_0214, appear to be sequence matches in KEGG and can belong to other species.

1. cis-3-Chloro-2-propene-1-ol:NAD+ oxidoreductase (rxn14089_c), EC 1.1.1.1
   cis-3-Chloro-2-propene-1-ol + NAD <=> cis-3-Chloroallyl aldehyde + NADH + H+  (cytosol)
   Genes: toc:Toce_0214 or phy:AJ81_06075 or pdc:CDIF630_03250 or pdc:CDIF630_03291 or cdf:CD630_03340

2. rxn06890 (rxn06890_c), EC 1.2.1.3
   H2O + cis-3-Chloroallyl aldehyde => cis-3-Chloroacrylic acid + 3 H+  (cytosol)
   Genes: cdf:CD630_22060

3. Reduced Ferredoxin:Acetylene Oxidoreductase (Atp-Hydrolysing) (rxn06926_c), EC 1.18.6.1
   Ethyne + H2O + ATP + H+ + Reducedferredoxin <=> Ethylene + ADP + Phosphate + Oxidizedferredoxin  (cytosol)
   Genes: mzi:HWN40_01995

4. rxn03790 (rxn03790_c), EC 1.97.1.8
   PCE + H+ <=> TCE + Cl-  (cytosol)
   Genes: shal:SHALO_1495

5. rxn03792 (rxn03792_c), EC 1.97.1.8
   TCE + H+ <=> cis-1,2-Dichloroethene + Cl-  (cytosol)
   Genes: shal:SHALO_1495

6. rxn03791 (rxn03791_c), EC 1.97.1.8
   H+ + TCE <=> trans-1,2-Dichloroethene + Cl-  (cytosol)
   Genes: shal:SHALO_1495

7. Chloroacetaldehyde:NAD+ oxidoreductase (rxn03598_c), EC 1.2.1.-, 1.2.1.3
   2-Chloroethanal + H2O + NAD <=> Chloroacetic acid + NADH + 2 H+  (cytosol)
   Genes: cdf:CD630_22060